One subsystem of 115711.10 (emmamglass/PATHGENN), a genome-scale metabolic model of Chlamydia pneumoniae AR39: 7 reactions and 8 genes.
The model file names no subsystems; reactions are grouped by the subsystem or pathway that their identifiers have in BiGG, VMH, KEGG or MetaCyc, so a group may be only a fragment of its pathway.
The model names genes by KEGG entries, such as cpa:CP_0803. These are probably homologs, not this organism's own genes.

1. Aspartate Kinase, EC 2.7.2.4
   L-Aspartate + ATP <=> ADP + 4-Phospho-L-aspartate  (cytosol)
   Genes: cpa:CP_0803

2. Aspartate-Semialdehyde Dehydrogenase, EC 1.2.1.11
   4-Phospho-L-aspartate + NADPH + H+ <=> L-Aspartate4-semialdehyde + NADP + Phosphate  (cytosol)
   Genes: cpn:CPn1048 or kci:CKCE_0405

3. Creatine amidinohydrolase, EC 3.5.3.3
   Creatine + H2O => Urea + Sarcosine  (cytosol)
   Genes: mamo:A6B35_32655

4. R09800, EC 3.5.4.44
   Ectoine + H2O <=> (2S)-2-acetamido-4-aminobutanoate  (cytosol)
   Genes: hadh:FRZ61_08310

5. dihydrolipoylprotein:NAD+ oxidoreductase, EC 1.8.1.4
   Dihydrolipolprotein + NAD <=> Lipoylprotein + NADH + H+  (cytosol)
   Genes: cpn:CPn0833

6. 5,10-Methylenetetrahydrofolate:glycine hydroxymethyltransferase, EC 2.1.2.1
   L-Serine + Tetrahydrofolate <=> H2O + Glycine + 5-10-Methylenetetrahydrofolate  (cytosol)
   Genes: cpn:CPn0521

7. Cdp-Diacylglycerol:L-Serine 3-Phosphatidyltransferase, EC 2.7.8.8
   L-Serine + CDP-diacylglycerol <=> CMP + H+ + ps_BS  (cytosol)
   Genes: cpn:CPn0983

Genes: cpn:CPn1048, kci:CKCE_0405, cpa:CP_0803, mamo:A6B35_32655, hadh:FRZ61_08310, cpn:CPn0833, cpn:CPn0521, cpn:CPn0983

Subsystem: Glycine, serine and threonine metabolism